# Starch and sucrose metabolism - Streptomyces sp. Go40/10
KEGG pathway stgo00500
Organism: Streptomyces sp. Go40/10 (Prokaryotes > Bacteria > Actinomycetota > Streptomyces)
The steps and any description are KEGG's general ones. This genome's genes are matched to them by orthology.
Only part of this genome's gene assignments is listed here.
Class: Metabolism > Carbohydrate metabolism

## Trehalose biosynthesis, D-glucose-1P => trehalose (module M00565, partly present)
1. D-Glucose 1-phosphate => ADP-glucose. ATP + D-Glucose 1-phosphate <=> Diphosphate + ADP-glucose (R00948, EC 2.7.7.27). Catalysed by glucose-1-phosphate adenylyltransferase: glgC (KBP30_06560).
2. ADP-glucose => Amylose. Reaction R02421.
3. Amylose <=> Starch (R02110, EC 2.4.1.18). Catalysed by 1,4-alpha-glucan branching enzyme: glgB (KBP30_13770).
4. Starch => Maltodextrin. Starch + n H2O <=> (n+1) Maltodextrin (R11261, EC 3.2.1.68). Catalysed by isoamylase: glgX (KBP30_10690), glgX (KBP30_13695), glgX (KBP30_37515).
5. Maltodextrin <=> 1-alpha-D-[(1->4)-alpha-D-Glucosyl](n-1)-alpha-D-glucopyranoside (R01824, EC 5.4.99.15). Catalysed by (1->4)-alpha-D-glucan 1-alpha-D-glucosylmutase: treY (KBP30_10700).
6. 1-alpha-D-[(1->4)-alpha-D-Glucosyl](n-1)-alpha-D-glucopyranoside => alpha,alpha-Trehalose. 1-alpha-D-[(1->4)-alpha-D-Glucosyl](n-1)-alpha-D-glucopyranoside + H2O <=> alpha,alpha-Trehalose + Maltodextrin (R11256, EC 3.2.1.141). Catalysed by maltooligosyltrehalose trehalohydrolase: treZ (KBP30_10730).

## Further reactions
* D-Glucose 1-phosphate => UDP-glucose. UTP + D-Glucose 1-phosphate <=> Diphosphate + UDP-glucose (R00289, EC 2.7.7.9). Catalysed by UTP--glucose-1-phosphate uridylyltransferase: galU (KBP30_23685).
* Starch => D-Glucose 1-phosphate. Starch + Orthophosphate <=> Amylose + D-Glucose 1-phosphate (R02111, EC 2.4.1.1). Catalysed by 4-alpha-glucanotransferase: malQ (KBP30_02905), malQ (KBP30_26255).
* D-Glucose 1-phosphate <=> D-Glucose 6-phosphate (R08639, EC 5.4.2.2). Catalysed by phosphoglucomutase: pgm (KBP30_04275).
* D-Glucose 1-phosphate => CDP-glucose. CTP + D-Glucose 1-phosphate <=> Diphosphate + CDP-glucose (R00956, EC 2.7.7.33). Catalysed by glucose-1-phosphate cytidylyltransferase: KBP30_35915.
* D-Glucose => D-Glucose 6-phosphate. ATP + D-Glucose <=> ADP + D-Glucose 6-phosphate (R00299, EC 2.7.1.2). Catalysed by glucokinase: KBP30_09760, KBP30_22590, KBP30_29080, KBP30_35030.
* alpha,alpha-Trehalose => D-Glucose + beta-D-Glucose 1-phosphate. alpha,alpha-Trehalose + Orthophosphate <=> D-Glucose + beta-D-Glucose 1-phosphate (R02727, EC 2.4.1.64). Catalysed by alpha,alpha-trehalose phosphorylase: KBP30_05190.
* D-Glucose 6-phosphate <=> D-Fructose 6-phosphate (R00771, EC 5.3.1.9). Catalysed by glucose-6-phosphate isomerase: pgi (KBP30_07965), pgi (KBP30_30135).
* alpha,alpha'-Trehalose 6-phosphate => alpha,alpha-Trehalose. alpha,alpha'-Trehalose 6-phosphate + H2O <=> alpha,alpha-Trehalose + Orthophosphate (R02778, EC 3.1.3.12). Catalysed by trehalose 6-phosphate phosphatase: otsB (KBP30_22605).
* alpha,alpha-Trehalose => alpha,alpha'-Trehalose 6-phosphate. alpha,alpha-Trehalose + Protein N(pi)-phospho-L-histidine <=> alpha,alpha'-Trehalose 6-phosphate + Protein histidine (R02780, EC 2.7.1.201). Catalysed by sugar PTS system EIIA component: KBP30_33420.
* D-Glucose 1-phosphate + ADP-glucose => alpha-Maltose 1-phosphate. ADP-glucose + D-Glucose 1-phosphate <=> ADP + alpha-Maltose 1-phosphate (R11530, EC 2.4.1.342). Catalysed by alpha-maltose-1-phosphate synthase: glgA (KBP30_06565).
* Cellulose => Cellobiose. Cellulose + H2O <=> Cellulose + Cellobiose (R02886, EC 3.2.1.91). Catalysed by cellulose 1,4-beta-cellobiosidase: KBP30_08240.
* Cellobiose => D-Glucose. Cellobiose + H2O <=> 2 D-Glucose (R00306, EC 3.2.1.21). Catalysed by beta-glucosidase: KBP30_08110.
* 6-Phospho-beta-D-glucosyl-(1,4)-D-glucose => D-Glucose 6-phosphate + D-Glucose. 6-Phospho-beta-D-glucosyl-(1,4)-D-glucose + H2O <=> D-Glucose + D-Glucose 6-phosphate (R00839, EC 3.2.1.86). Catalysed by 6-phospho-beta-glucosidase: KBP30_07930, KBP30_26180.
* Cellulose => Cellodextrin. Cellulose + H2O <=> Cellulose + Cellodextrin (R11307, EC 3.2.1.4). Catalysed by endoglucanase: KBP30_03215, KBP30_08245, KBP30_35835, KBP30_35840, KBP30_38220.
* Cellodextrin => Cellobiose + D-Glucose. Cellodextrin + (n-2) H2O <=> (n-2) D-Glucose + Cellobiose (R02887, EC 3.2.1.21). Catalysed by beta-glucosidase: KBP30_08110.
* Cellodextrin <=> Cellobiose (R11308, EC 3.2.1.4, 3.2.1.91). Catalysed by endoglucanase: KBP30_03215, KBP30_08245, KBP30_35835, KBP30_35840, KBP30_38220; cellulose 1,4-beta-cellobiosidase: KBP30_08240.
* Starch <=> Dextrin + Maltose (R02112, EC 3.2.1.1). Catalysed by alpha-amylase: KBP30_02840; maltose alpha-D-glucosyltransferase / alpha-amylase: treS (KBP30_13760), treS (KBP30_37495).
* Maltose => D-Glucose. Maltose + H2O <=> 2 D-Glucose (R00028, EC 3.2.1.20). Catalysed by alpha-glucosidase: KBP30_02805, KBP30_07875, KBP30_30160.
* Maltose <=> alpha,alpha-Trehalose (R01557, EC 5.4.99.16). Catalysed by maltose alpha-D-glucosyltransferase / alpha-amylase: treS.
* Maltose => Maltose 6'-phosphate. Protein N(pi)-phospho-L-histidine + Maltose <=> Protein histidine + Maltose 6'-phosphate (R04111, EC 2.7.1.208). Catalysed by sugar PTS system EIIA component: KBP30_33420.
* Maltose => D-Glucose + Amylose. Amylose + n D-Glucose <=> n Maltose (R05196, EC 2.4.1.25). Catalysed by 4-alpha-glucanotransferase: malQ.
* Maltodextrin => Maltose. Maltodextrin + H2O <=> Maltose (R11262, EC 3.2.1.1). Catalysed by alpha-amylase: KBP30_02840; maltose alpha-D-glucosyltransferase / alpha-amylase: treS.
* Sucrose => D-Glucose + D-Fructose. Sucrose + H2O <=> D-Fructose + D-Glucose (R00801, EC 3.2.1.20). Catalysed by alpha-glucosidase: KBP30_02805, KBP30_07875, KBP30_30160.
* D-Fructose => D-Fructose 6-phosphate. ATP + D-Fructose <=> ADP + D-Fructose 6-phosphate (R00760, EC 2.7.1.4). Catalysed by fructokinase: KBP30_30060.
* beta-D-Glucoside => D-Glucose. beta-D-Glucoside + H2O <=> D-Glucose + ROH (R03527, EC 3.2.1.21). Catalysed by beta-glucosidase: KBP30_08110.
